One subsystem of 208479.0 (lanl/friendlyNets), a genome-scale metabolic model of Enterocloster bolteae: 3 reactions.
The model file names no subsystems; reactions are grouped by the subsystem or pathway that their identifiers have in BiGG, VMH, KEGG or MetaCyc, so a group may be only a fragment of its pathway.

- DIHYDROLIPOYL-GCVH + NAD → PROTEIN-LIPOYLLYSINE + NADH + H+ in the cytosol. RXN-8629 (EC 1.8.1.4), no gene assigned.
- Glycine + H+ + PROTEIN-LIPOYLLYSINE → CO2 + AMINOMETHYLDIHYDROLIPOYL-GCVH in the cytosol. glycine:H-protein-lipoyllysine oxidoreductase (decarboxylating, acceptor-amino-methylating) (EC 1.4.4.2), no gene assigned.
- AMINOMETHYLDIHYDROLIPOYL-GCVH + Tetrahydrofolate → NH3 + 5-10-Methylenetetrahydrofolate + DIHYDROLIPOYL-GCVH in the cytosol. [protein]-8-S-aminomethyldihydrolipoyllysine:tetrahydrofolate aminomethyltransferase (ammonia-forming) (EC 2.1.2.10), no gene assigned.

Subsystem: glycine biosynthesis II